KBase model GCF_000761155.1: Ascorbate and aldarate metabolism
Organism: Pseudomonas rhizosphaerae
5 reactions and 4 genes.
The model file names no subsystems; reactions are grouped by the subsystem or pathway that their identifiers have in BiGG, VMH, KEGG or MetaCyc, so a group may be only a fragment of its pathway.

1. galactarate hydro-lyase (5-dehydro-4-deoxy-D-glucarate-forming), EC 4.2.1.42
   D-Mucic acid => H2O + 5-Dehydro-4-deoxy-D-glucarate  (cytosol)
   Genes: LT40_RS10135
   KEGG R05608

2. 5-Dehydro-4-deoxy-D-glucarate hydro-lyase (decarboxylating), EC 4.2.1.41
   H+ + 5-Dehydro-4-deoxy-D-glucarate => H2O + CO2 + 2,5-Dioxopentanoate  (cytosol)
   Genes: LT40_RS03660
   KEGG R02279

3. L-Arabinonate hydro-lyase, EC 4.2.1.25
   L-Arabinonate => H2O + 2-Dehydro-3-deoxy-L-pentonate  (cytosol)
   Genes: LT40_RS01710
   KEGG R02522

4. D-glucarate hydro-lyase, EC 4.2.1.40
   D-Glucarate => H2O + 2-Dehydro-3-deoxy-D-glucarate  (cytosol)
   Genes: LT40_RS15775
   KEGG R08056

5. D-Glucarate hydro-lyase, EC 4.2.1.40
   D-Glucarate => H2O + 5-Dehydro-4-deoxy-D-glucarate  (cytosol)
   Genes: LT40_RS15775
   KEGG R02752